One subsystem of SRR22360839_bin.14 (ParkinsonLab/Chicken_microbiome), a genome-scale metabolic model of an organism or community that the file does not name: 5 reactions and 3 genes.

reaction | equation | compartment | EC | gene rule | PMID
N-Acetyl-D-glucosamine-6-phosphate amidohydrolase | H2O + N-Acetyl-D-glucosamine 6-phosphate => Acetate + D-Glucosamine phosphate | cytosol | 3.5.1.25, 3.5.1.80 | k141_4234_2557_1457 | -
N-Acetyl-D-galactosamine 6-phosphate amidohydrolase | H2O + N-Acetyl-D-galactosamine 6-phosphate <=> Acetate + D-Galactosamine 6-phosphate | cytosol | 3.5.1.25, 3.5.1.80 | k141_4234_2557_1457 | -
D-glucosamine-6-phosphate aminohydrolase (ketol isomerizing) | H2O + D-Glucosamine phosphate => NH3 + D-fructose-6-phosphate | cytosol | 3.5.99.6, 5.3.1.10 | k141_4234_3326_2604 | -
D-glucosamine-6-phosphate aminohydrolase (ketol isomerizing) | H2O + D-Glucosamine phosphate => NH3 + 6-O-phosphonato-beta-D-fructofuranose | cytosol | 3.5.99.6, 5.3.1.10 | k141_4234_3326_2604 | -
N-Acetyl-D-glucosamine 1-phosphate 1,6-phosphomutase | N-Acetyl-D-glucosamine 6-phosphate <=> N-Acetyl-D-glucosamine1-phosphate | cytosol | 5.4.2.3, 2.7.5.2 | k141_59711_5_1081 | -

Genes: k141_4234_3326_2604, k141_4234_2557_1457, k141_59711_5_1081

Subsystem: chitin derivatives degradation